One subsystem of Pichia pastoris genome-scale metabolic model (pkocabas80/iPichia2), a genome-scale metabolic model of Komagataella pastoris: 3 reactions and 8 genes.

- H2O + CO2 ⇌ h+ + bicarbonate in the cytosol. HCO3 equilibration reaction (EC 4.2.1.1), encoded by PAS_chr4_0578.
- H2O + leukotriene a4 → leukotriene b4 in the cytosol. Leukotriene A-4 hydrolase (EC 3.3.2.6), encoded by PAS_chr2-1_0487.
- h+ + Nicotinamide adenine dinucleotide phosphate - reduced + dihydrokaempferol → Nicotinamide adenine dinucleotide phosphate + cis-3,4-leucopelargonidin in the cytosol. cis-3,4-leucopelargonidin:NADP+ 4-oxidoreductase (EC 1.1.1.219), encoded by PAS_chr3_0014 or PAS_chr3_0446 or PAS_chr3_0447 or PAS_chr3_0448 or PAS_chr3_0449 or PAS_chr4_0336.

Genes: PAS_chr4_0578, PAS_chr2-1_0487, PAS_chr3_0014, PAS_chr3_0446, PAS_chr3_0447, PAS_chr3_0448, PAS_chr3_0449, PAS_chr4_0336

Subsystem: Other